Alanine, aspartate and glutamate metabolism in Achromobacter
Subsystem of Bordetella_SEED_model (cristalzucsd/Achromobacter_xylosoxidans), a genome-scale metabolic model of Achromobacter. It holds 20 reactions and 38 genes.
The model file names no subsystems; reactions are grouped by the subsystem or pathway that their identifiers have in BiGG, VMH, KEGG or MetaCyc, so a group may be only a fragment of its pathway.

- H2O + N-Acetyl-L-aspartate ⇌ L-Aspartate + Acetate in the cytosol_0. N Acetyl L aspartate amidohydrolase (EC 3.5.1.15), encoded by fig or 222.273.peg.5956. PROTEIN_ASSOCIATION:fig|222.273.peg.5956
- H2O + L-Aspartate + O2 → Oxaloacetate + NH3 + H2O2 in the cytosol_0. L Aspartic acid oxygen oxidoreductase deaminating (EC 1.4.3.16, 1.4.3.2), encoded by fig or 222.273.peg.289 or fig or 222.273.peg.288. PROTEIN_ASSOCIATION:(fig|222.273.peg.289 or fig|222.273.peg.288)
- L-Aspartate + 2-Oxoglutarate ⇌ L-Glutamate + Oxaloacetate in the cytosol_0. L Aspartate 2 oxoglutarate aminotransferase (EC 2.6.1.1), encoded by fig or 222.273.peg.3394 or fig or 222.273.peg.646 or fig or 222.273.peg.2835 or fig or 222.273.peg.1143 or fig or 222.273.peg.6063 or fig or 222.273.peg.2332 or fig or 222.273.peg.3388 or fig or 222.273.peg.2836 or fig or 222.273.peg.4565 or fig or 222.273.peg.118 or fig or 222.273.peg.4120 or fig or 222.273.peg.4564 or fig or 222.273.peg.3846 or fig or 222.273.peg.2736 or fig or 222.273.peg.4244. PROTEIN_ASSOCIATION:(fig|222.273.peg.3394 or fig|222.273.peg.646 or fig|222.273.peg.2835 or fig|222.273.peg.1143 or fig|222.273.peg.6063 or fig|222.273.peg.2332 or fig|222.273.peg.3388 or fig|222.273.peg.2836 or fig|222.273.peg.4565 or fig|222.273.peg.118 or fig|222.273.peg.4120 or fig|222.273.peg.4564 or fig|222.273.peg.3846 or fig|222.273.peg.2736 or fig|222.273.peg.4244)
- 2 H2O + NAD + 1-Pyrroline-5-carboxylate ⇌ H+ + L-Glutamate + NADH in the cytosol_0. S 1 pyrroline 5 carboxylate NAD plus oxidoreductase (EC 1.5.1.12), encoded by fig or 222.273.peg.3967. PROTEIN_ASSOCIATION:fig|222.273.peg.3967
- H2O + L-Glutamate + NAD ⇌ H+ + NADH + NH3 + 2-Oxoglutarate in the cytosol_0. L glutamate NAD plus oxidoreductase deaminating (EC 1.4.1.2, 1.4.1.3, 1.4.1.4), encoded by fig or 222.273.peg.2695. PROTEIN_ASSOCIATION:fig|222.273.peg.2695
- 2-Oxoglutarate + GABA ⇌ L-Glutamate + 4-Oxobutanoate in the cytosol_0. 4 aminobutanoate 2 oxoglutarate aminotransferase (EC 2.6.1.19), encoded by fig or 222.273.peg.4336. PROTEIN_ASSOCIATION:fig|222.273.peg.4336
- ATP + L-Glutamate + NH3 → H+ + ADP + Phosphate + L-Glutamine in the cytosol_0. L Glutamate ammonia ligase ADP forming (EC 6.3.1.2), encoded by fig or 222.273.peg.3202. PROTEIN_ASSOCIATION:fig|222.273.peg.3202
- ATP + H2O + L-Aspartate + L-Glutamine → PPi + 2 H+ + AMP + L-Glutamate + L-Asparagine in the cytosol_0. L aspartate L glutamine amido ligase AMP forming (EC 6.3.5.4), encoded by fig or 222.273.peg.5358. PROTEIN_ASSOCIATION:fig|222.273.peg.5358
- H2O + L-Glutamate + NADP ⇌ H+ + NADPH + NH3 + 2-Oxoglutarate in the cytosol_0. L Glutamate NADP plus oxidoreductase deaminating (EC 1.4.1.3, 1.4.1.4), encoded by fig or 222.273.peg.2695 or fig or 222.273.peg.5782. PROTEIN_ASSOCIATION:(fig|222.273.peg.2695 or fig|222.273.peg.5782)
- 2 L-Glutamate + NADP ⇌ H+ + NADPH + 2-Oxoglutarate + L-Glutamine in the cytosol_0. L Glutamate NADP plus oxidoreductase transaminating (EC 1.4.1.13), encoded by (fig or 222.273.peg.5462 or fig or 222.273.peg.246) and fig or 222.273.peg.245. PROTEIN_ASSOCIATION:((fig|222.273.peg.5462 or fig|222.273.peg.246) and fig|222.273.peg.245)
- H2O + L-Glutamine → L-Glutamate + NH3 in the cytosol_0. L Glutamine amidohydrolase (EC 3.5.1.2, 3.5.1.38, 6.3.5.4), encoded by fig or 222.273.peg.2505. PROTEIN_ASSOCIATION:fig|222.273.peg.2505
- H+ + L-Glutamate → CO2 + GABA in the cytosol_0. L glutamate 1 carboxy lyase 4 aminobutanoate forming (EC 4.1.1.15), encoded by fig or 222.273.peg.5390. PROTEIN_ASSOCIATION:fig|222.273.peg.5390
- L-Glutamine + D-fructose-6-phosphate → L-Glutamate + D-Glucosamine phosphate in the cytosol_0. L glutamine D fructose 6 phosphate isomerase deaminating (EC 2.6.1.16), encoded by unknown gene. PROTEIN_ASSOCIATION:Unknown
- H2O + L-Asparagine → L-Aspartate + NH3 in the cytosol_0. L Asparagine amidohydrolase (EC 3.5.1.1, 3.5.1.38), encoded by fig or 222.273.peg.1123 or fig or 222.273.peg.6055. PROTEIN_ASSOCIATION:(fig|222.273.peg.1123 or fig|222.273.peg.6055)
- ATP + L-Aspartate + Citrulline ⇌ PPi + 2 H+ + AMP + L-Argininosuccinate in the cytosol_0. L Citrulline L aspartate ligase AMP forming (EC 6.3.4.5), encoded by fig or 222.273.peg.1897. PROTEIN_ASSOCIATION:fig|222.273.peg.1897
- L-Argininosuccinate ⇌ Fumarate + L-Arginine in the cytosol_0. 2 Nomega L argininosuccinate arginine lyase fumarate forming (EC 4.3.2.1), encoded by fig or 222.273.peg.5453 or fig or 222.273.peg.2502. PROTEIN_ASSOCIATION:(fig|222.273.peg.5453 or fig|222.273.peg.2502)
- L-Aspartate ⇌ Fumarate + NH3 in the cytosol_0. L Aspartate ammonia lyase (EC 3.5.1.38, 4.3.1.1), encoded by fig or 222.273.peg.3107. PROTEIN_ASSOCIATION:fig|222.273.peg.3107
- H2O + NADP + 4-Oxobutanoate → 2 H+ + NADPH + Succinate in the cytosol_0. Succinate semialdehyde NADP plus oxidoreductase (EC 1.2.1.16, 1.2.1.79), encoded by fig or 222.273.peg.1019. PROTEIN_ASSOCIATION:fig|222.273.peg.1019
- H2O + NAD + 4-Oxobutanoate → 2 H+ + NADH + Succinate in the cytosol_0. Succinate semialdehyde NAD plus oxidoreductase (EC 1.2.1.16, 1.2.1.24), encoded by fig or 222.273.peg.1019. PROTEIN_ASSOCIATION:fig|222.273.peg.1019
- 2 ATP + H2O + CO2 + NH3 ⇌ 3 H+ + 2 ADP + Phosphate + Carbamoylphosphate in the cytosol_0. Carbon dioxide ammonia ligase ADP forming carbamate phosphorylating (EC 6.3.4.16, 6.3.4.16-), encoded by fig or 222.273.peg.1459. PROTEIN_ASSOCIATION:fig|222.273.peg.1459